One subsystem of The Consensus Genome-Scale Metabolic Model of Yeast (hongzhonglu/digital_cell_course), a genome-scale metabolic model of Saccharomyces cerevisiae S288C: 21 reactions and 14 genes.

- D-erythrose 4-phosphate + H2O + phosphoenolpyruvate => 7-phospho-2-dehydro-3-deoxy-D-arabino-heptonic acid + phosphate in the mitochondrion. 2-deoxy-D-arabino-heptulosonate 7-phosphate synthetase (EC 2.5.1.54), encoded by ARO3 [YDR035W] or ARO4 [YBR249C]. KEGG R01826; MetaNetX MNXR97218.
- D-erythrose 4-phosphate + H2O + phosphoenolpyruvate => 7-phospho-2-dehydro-3-deoxy-D-arabino-heptonic acid + phosphate in the cytoplasm. 3-deoxy-D-arabino-heptulosonate 7-phosphate synthetase (EC 2.5.1.54), encoded by ARO4 [YBR249C] or ARO3 [YDR035W]. PMID 2880280. KEGG R01826; MetaNetX MNXR97218.
- 7-phospho-2-dehydro-3-deoxy-D-arabino-heptonic acid => 3-dehydroquinate + phosphate in the cytoplasm. 3-dehydroquinate synthase (EC 1.1.1.25, 2.5.1.19, 2.7.1.71, 4.2.1.10, 4.2.3.4), encoded by ARO1 [YDR127W]. PMID 6355828. KEGG R03083; MetaNetX MNXR97447.
- 3-dehydroquinate => 3-dehydroshikimate + H2O in the cytoplasm. 3-dehydroquinate dehydratase (EC 1.1.1.25, 2.5.1.19, 2.7.1.71, 4.2.1.10, 4.2.3.4), encoded by ARO1 [YDR127W]. KEGG R03084; MetaNetX MNXR97449.
- 3-dehydroshikimate + H+ + NADPH => NADP(+) + shikimate in the cytoplasm. shikimate dehydrogenase (EC 1.1.1.25, 2.5.1.19, 2.7.1.71, 4.2.1.10, 4.2.3.4), encoded by ARO1 [YDR127W]. PMID 6355828. KEGG R02413; MetaNetX MNXR104378.
- NADP(+) + prephenate => 3-(4-hydroxyphenyl)pyruvate + CO2 + NADPH in the cytoplasm. prephenate dehydrogenase (NADP) (EC 1.3.1.13), encoded by TYR1 [YBR166C]. PMID 2697638. KEGG R01730; MetaNetX MNXR103122.
- 3-(4-hydroxyphenyl)pyruvate + L-alanine <=> L-tyrosine + pyruvate in the cytoplasm. tyrosine transaminase (EC 2.6.1.57, 2.6.1.7), encoded by ARO9 [YHR137W]. PMID 9491082, 9491083. KEGG R00734; MetaNetX MNXR105000.
- L-phenylalanine + pyruvate <=> keto-phenylpyruvate + L-alanine in the cytoplasm. phenylalanine transaminase (EC 2.6.1.58, 2.6.1.7), encoded by ARO9 [YHR137W]. PMID 9491082, 9491083. KEGG R00692; MetaNetX MNXR125716. MetaNetX ID curated (PR #220) | KEGG ID curated (PR #220)
- 2-oxoglutarate + L-phenylalanine <=> keto-phenylpyruvate + L-glutamate in the cytoplasm. phenylalanine transaminase (EC 2.6.1.39, 2.6.1.57), encoded by ARO8 [YGL202W]. PMID 9491082, 9491083. KEGG R00694; MetaNetX MNXR126234. MetaNetX ID curated (PR #220)
- keto-phenylpyruvate + L-tryptophan => indole-3-pyruvate + L-phenylalanine in the cytoplasm. tryptophan transaminase (EC 2.6.1.57, 2.6.1.7), encoded by ARO9 [YHR137W]. PMID 9491082, 9491083. KEGG R00684; MetaNetX MNXR104947.
- ATP + shikimate => 3-phosphoshikimic acid + ADP + H+ in the cytoplasm. shikimate kinase (EC 1.1.1.25, 2.5.1.19, 2.7.1.71, 4.2.1.10, 4.2.3.4), encoded by ARO1 [YDR127W]. PMID 6355828. KEGG R02412; MetaNetX MNXR104379.
- 3-phosphoshikimic acid + phosphoenolpyruvate => 5-O-(1-carboxyvinyl)-3-phosphoshikimic acid + phosphate in the cytoplasm. 3-phosphoshikimate 1-carboxyvinyltransferase (EC 1.1.1.25, 2.5.1.19, 2.7.1.71, 4.2.1.10, 4.2.3.4), encoded by ARO1 [YDR127W]. PMID 6355828. KEGG R03460; MetaNetX MNXR103226.
- 5-O-(1-carboxyvinyl)-3-phosphoshikimic acid => chorismate + phosphate in the cytoplasm. chorismate synthase (EC 4.2.3.5), encoded by ARO2 [YGL148W]. PMID 8971708. KEGG R01714; MetaNetX MNXR96709.
- chorismate + L-glutamine => anthranilate + H+ + L-glutamate + pyruvate in the cytoplasm. anthranilate synthase (EC 4.1.3.27), encoded by TRP2 [YER090W] and TRP3 [YKL211C]. PMID 8001582. KEGG R00986; MetaNetX MNXR95843.
- anthranilate + PRPP => diphosphate + N-(5-phospho-beta-D-ribosyl)anthranilate in the cytoplasm. anthranilate phosphoribosyltransferase (EC 2.4.2.18), encoded by TRP4 [YDR354W]. KEGG R01073; MetaNetX MNXR95842.
- N-(5-phospho-beta-D-ribosyl)anthranilate => 1-(2-carboxyphenylamino)-1-deoxy-D-ribulose 5-phosphate in the cytoplasm. phosphoribosylanthranilate isomerase (EC 5.3.1.24), encoded by TRP1 [YDR007W]. PMID 348687. KEGG R03509; MetaNetX MNXR103156.
- 1-(2-carboxyphenylamino)-1-deoxy-D-ribulose 5-phosphate + H+ => 1-C-(indol-3-yl)glycerol 3-phosphate + CO2 + H2O in the cytoplasm. indole-3-glycerol-phosphate synthase (EC 4.1.1.48, 4.1.3.27), encoded by TRP3 [YKL211C]. PMID 6323449. KEGG R03508; MetaNetX MNXR100814.
- 1-C-(indol-3-yl)glycerol 3-phosphate + L-serine => glyceraldehyde 3-phosphate + H2O + L-tryptophan in the cytoplasm. tryptophan synthase (indoleglycerol phosphate) (EC 4.2.1.20), encoded by TRP5 [YGL026C]. PMID 6342605. MetaNetX MNXR132685.
- 2-oxoglutarate + L-tryptophan => indole-3-pyruvate + L-glutamate in the cytoplasm. tryptophan transaminase (EC 2.6.1.39, 2.6.1.57), encoded by ARO8 [YGL202W]. PMID 9491082, 9491083. KEGG R00684; MetaNetX MNXR104947.
- chorismate => prephenate in the cytoplasm. chorismate mutase (EC 5.4.99.5), encoded by ARO7 [YPR060C]. PMID 3027508. KEGG R01715; MetaNetX MNXR96708.
- H+ + prephenate => CO2 + H2O + keto-phenylpyruvate in the cytoplasm. prephenate dehydratase (EC 4.2.1.51), encoded by PHA2 [YNL316C]. PMID 7502583. KEGG R01373; MetaNetX MNXR126086. MetaNetX ID curated (PR #220)

Subsystem: Phenylalanine, tyrosine and tryptophan biosynthesis